Pathway: Nucleotide metabolism - Lactococcus lactis AI06
KEGG pathway llj01232
Organism: Lactococcus lactis AI06 (Prokaryotes > Bacteria > Bacilli > Lactococcus)
The steps and any description are KEGG's general ones. This genome's genes are matched to them by orthology.
Class: Pathway map

## Guanine ribonucleotide biosynthesis, IMP => GDP,GTP (module M00050, partly present)
1) IMP => Xanthosine 5'-phosphate. IMP + NAD+ + H2O <=> Xanthosine 5'-phosphate + NADH + H+ (R01130, EC 1.1.1.205). Catalysed by IMP dehydrogenase: guaB (LG36_0203).
2) Xanthosine 5'-phosphate => GMP. ATP + Xanthosine 5'-phosphate + Ammonia <=> AMP + Diphosphate + GMP (R01230, EC 6.3.5.2). Catalysed by GMP synthase (glutamine-hydrolysing): guaA (LG36_0890). Alternatively: ATP + Xanthosine 5'-phosphate + L-Glutamine + H2O <=> AMP + Diphosphate + GMP + L-Glutamate (R01231, EC 6.3.5.2). Catalysed by GMP synthase (glutamine-hydrolysing): guaA.
3) GMP <=> GDP. ATP + GMP <=> ADP + GDP (R00332, EC 2.7.4.8). Catalysed by guanylate kinase: gmk (LG36_1854).
4) GDP <=> GTP. Reaction R00330. No gene is listed for this step.

## Deoxyribonucleotide biosynthesis, ADP/GDP/CDP/UDP => dATP/dGTP/dCTP/dUTP (module M00053, partly present)
1) ADP => dADP. dADP + Thioredoxin disulfide + H2O <=> Thioredoxin + ADP (R02017, EC 1.17.4.1). Catalysed by ribonucleoside-diphosphate reductase alpha chain: nrdE (LG36_1348); ribonucleoside-diphosphate reductase beta chain: nrdF (LG36_1349).
2) dADP <=> dATP. Reaction R01137. No gene is listed for this step.
3) New starting compound: GDP => dGDP. dGDP + Thioredoxin disulfide + H2O <=> GDP + Thioredoxin (R02019, EC 1.17.4.1). Catalysed by ribonucleoside-diphosphate reductase alpha chain: nrdE; ribonucleoside-diphosphate reductase beta chain: nrdF.
4) dGDP <=> dGTP. Reaction R01857. No gene is listed for this step.
5) New starting compound: CDP => dCDP. dCDP + Thioredoxin disulfide + H2O <=> Thioredoxin + CDP (R02024, EC 1.17.4.1). Catalysed by ribonucleoside-diphosphate reductase alpha chain: nrdE; ribonucleoside-diphosphate reductase beta chain: nrdF.
6) dCDP <=> dCTP. Reaction R02326. No gene is listed for this step.
7) New starting compound: UDP <=> dUDP. dUDP + Thioredoxin disulfide + H2O <=> Thioredoxin + UDP (R02018, EC 1.17.4.1). Catalysed by ribonucleoside-diphosphate reductase alpha chain: nrdE; ribonucleoside-diphosphate reductase beta chain: nrdF.
8) dUDP <=> dUTP. Reaction R02331. No gene is listed for this step.

## Pyrimidine deoxyribonucleotide biosynthesis, UDP => dTTP (module M00938, partly present)
1) UDP <=> dUDP. Reaction R02018 (nrdE, nrdF), as in step 7 of module M00053.
2) dUDP <=> dUTP. Reaction R02331. No gene is listed for this step.
3) dUTP => dUMP. dUTP + H2O <=> dUMP + Diphosphate (R02100, EC 3.6.1.23). Catalysed by dUTP diphosphatase: dut (LG36_0156).
4) dUMP => dTMP. dUMP + 5,10-Methylenetetrahydrofolate <=> Dihydrofolate + dTMP (R02101, EC 2.1.1.45). Catalysed by thymidylate synthase: thyA (LG36_0831).
5) dTMP => dTDP. ATP + dTMP <=> ADP + dTDP (R02094, EC 2.7.4.9). Catalysed by dTMP kinase: LG36_0397.
6) dTDP <=> dTTP. Reaction R02093. No gene is listed for this step.

## Adenine ribonucleotide degradation, AMP => Urate (module M00958, partly present)
1) AMP => IMP. Reaction R00181. No gene is listed for this step.
2) IMP => Inosine. IMP + H2O <=> Inosine + Orthophosphate (R01126, EC 3.1.3.5). Catalysed by 5'-nucleotidase: nucA (LG36_1284).
3) From the substrate of step 1: AMP => Adenosine. AMP + H2O <=> Adenosine + Orthophosphate (R00183, EC 3.1.3.5). Catalysed by 5'-nucleotidase: nucA.
4) Adenosine => Inosine. Adenosine + H2O <=> Inosine + Ammonia (R01560, EC 3.5.4.4). Catalysed by adenosine deaminase: add (LG36_0284).
5) Inosine <=> Hypoxanthine. Inosine + Orthophosphate <=> Hypoxanthine + alpha-D-Ribose 1-phosphate (R01863, EC 2.4.2.1). Catalysed by purine-nucleoside phosphorylase: deoD (LG36_1393).
6) Hypoxanthine => Xanthine. Reaction R01768 or R01769. No gene is listed for this step.
7) Xanthine => Urate. Reaction R02103 or R02107. No gene is listed for this step.

## Adenine ribonucleotide biosynthesis, IMP => ADP,ATP (module M00049, partly present)
1) IMP => N6-(1,2-Dicarboxyethyl)-AMP. GTP + IMP + L-Aspartate <=> GDP + Orthophosphate + N6-(1,2-Dicarboxyethyl)-AMP (R01135, EC 6.3.4.4). Catalysed by adenylosuccinate synthase: purA (LG36_1892).
2) N6-(1,2-Dicarboxyethyl)-AMP => AMP. N6-(1,2-Dicarboxyethyl)-AMP <=> Fumarate + AMP (R01083, EC 4.3.2.2). Catalysed by adenylosuccinate lyase: purB (LG36_1594).
3) AMP <=> ADP. ATP + AMP <=> 2 ADP (R00127, EC 2.7.4.3). Catalysed by adenylate kinase: adk (LG36_2019).
4) ADP <=> ATP. Reaction R00331. No gene is listed for this step.

## Pyrimidine ribonucleotide biosynthesis, UMP => UDP/UTP,CDP/CTP (module M00052, partly present)
1) UMP <=> UDP. ATP + UMP <=> ADP + UDP (R00158, EC 2.7.4.22). Catalysed by uridylate kinase: pyrH (LG36_1963).
2) UDP <=> UTP. Reaction R00156. No gene is listed for this step.
3) UTP => CTP. ATP + UTP + Ammonia <=> ADP + Orthophosphate + CTP (R00571, EC 6.3.4.2). Catalysed by CTP synthase: pyrG (LG36_0441). Alternatively: ATP + UTP + L-Glutamine + H2O <=> ADP + Orthophosphate + CTP + L-Glutamate (R00573, EC 6.3.4.2). Catalysed by CTP synthase: pyrG.
4) CTP <=> CDP. Reaction R00570. No gene is listed for this step.

## Guanine ribonucleotide degradation, GMP => Urate (module M00959, partly present)
1) GMP => Guanosine. GMP + H2O <=> Guanosine + Orthophosphate (R01227, EC 3.1.3.5). Catalysed by 5'-nucleotidase: nucA.
2) Guanosine <=> Guanine. Guanosine + Orthophosphate <=> Guanine + alpha-D-Ribose 1-phosphate (R02147, EC 2.4.2.1). Catalysed by purine-nucleoside phosphorylase: deoD.
3) Guanine => Xanthine. Reaction R01676. No gene is listed for this step.
4) Xanthine => Urate. Reaction R02103 or R02107. No gene is listed for this step.

## Further reactions
- Adenine <=> AMP. AMP + Diphosphate <=> Adenine + 5-Phospho-alpha-D-ribose 1-diphosphate (R00190, EC 2.4.2.7). Catalysed by adenine phosphoribosyltransferase: apt (LG36_0597).
- Hypoxanthine => IMP. IMP + Diphosphate <=> Hypoxanthine + 5-Phospho-alpha-D-ribose 1-diphosphate (R01132, EC 2.4.2.8). Catalysed by hypoxanthine phosphoribosyltransferase: hpt (LG36_0020), hprT (LG36_0852).
- GMP => IMP. IMP + Ammonia + NADP+ <=> GMP + NADPH + H+ (R01134, EC 1.7.1.7). Catalysed by GMP reductase: LG36_1237.
- dGMP => Deoxyguanosine. dGMP + H2O <=> Deoxyguanosine + Orthophosphate (R01968, EC 3.1.3.5). Catalysed by 5'-nucleotidase: nucA.
- Deoxyguanosine <=> Guanine. Deoxyguanosine + Orthophosphate <=> Guanine + 2-Deoxy-D-ribose 1-phosphate (R01969, EC 2.4.2.1). Catalysed by purine-nucleoside phosphorylase: deoD.
- Guanine => GMP. GMP + Diphosphate <=> Guanine + 5-Phospho-alpha-D-ribose 1-diphosphate (R01229, EC 2.4.2.22, 2.4.2.8). Catalysed by hypoxanthine phosphoribosyltransferase: hpt, hprT; xanthine phosphoribosyltransferase: xpt (LG36_1236).
- dGMP <=> dGDP. ATP + dGMP <=> ADP + dGDP (R02090, EC 2.7.4.8). Catalysed by guanylate kinase: gmk.
- Uracil => UMP. UMP + Diphosphate <=> Uracil + 5-Phospho-alpha-D-ribose 1-diphosphate (R00966, EC 2.4.2.9). Catalysed by uracil phosphoribosyltransferase: upp (LG36_1870); pyrimidine operon attenuation protein / uracil phosphoribosyltransferase: LG36_1553.
- UMP => Uridine. UMP + H2O <=> Uridine + Orthophosphate (R00963, EC 3.1.3.5). Catalysed by 5'-nucleotidase: nucA.
- Uridine => UMP. ATP + Uridine <=> ADP + UMP (R00964, EC 2.7.1.48). Catalysed by uridine kinase: LG36_1612.
- Uridine => UMP. GTP + Uridine <=> GDP + UMP (R00968, EC 2.7.1.48). Catalysed by uridine kinase: LG36_1612.
- Uridine <=> Uracil. Uridine + Orthophosphate <=> Uracil + alpha-D-Ribose 1-phosphate (R01876, EC 2.4.2.2, 2.4.2.3). Catalysed by pyrimidine-nucleoside phosphorylase: pdp (LG36_0938); uridine phosphorylase: udp (LG36_0817).
- CMP => Cytidine. CMP + H2O <=> Cytidine + Orthophosphate (R00511, EC 3.1.3.5). Catalysed by 5'-nucleotidase: nucA.
- Cytidine => CMP. ATP + Cytidine <=> ADP + CMP (R00513, EC 2.7.1.48). Catalysed by uridine kinase: LG36_1612.
- CMP <=> CDP. ATP + CMP <=> ADP + CDP (R00512, EC 2.7.4.25). Catalysed by CMP/dCMP kinase: cmk (LG36_1658).
- Cytidine => CMP. GTP + Cytidine <=> GDP + CMP (R00517, EC 2.7.1.48). Catalysed by uridine kinase: LG36_1612.
- Cytidine => Uridine. Cytidine + H2O <=> Uridine + Ammonia (R01878, EC 3.5.4.5). Catalysed by cytidine deaminase: cdd (LG36_0941).
- Cytidine <=> Cytosine. Cytidine + Orthophosphate <=> Cytosine + alpha-D-Ribose 1-phosphate (R02296, EC 2.4.2.2). Catalysed by pyrimidine-nucleoside phosphorylase: pdp.
- dCMP => dUMP. dCMP + H2O <=> dUMP + Ammonia (R01663, EC 3.5.4.12). Catalysed by dCMP deaminase: dcdA (LG36_1241).
- dUMP => dUDP. ATP + dUMP <=> ADP + dUDP (R02098, EC 2.7.4.9). Catalysed by dTMP kinase: LG36_0397.
- dUMP => Deoxyuridine. dUMP + H2O <=> Deoxyuridine + Orthophosphate (R02102, EC 3.1.3.5). Catalysed by 5'-nucleotidase: nucA.
- Deoxyuridine => dUMP. ATP + Deoxyuridine <=> ADP + dUMP (R02099, EC 2.7.1.21). Catalysed by thymidine kinase: yfiG (LG36_0557).
- dCMP => Deoxycytidine. dCMP + H2O <=> Deoxycytidine + Orthophosphate (R01664, EC 3.1.3.5). Catalysed by 5'-nucleotidase: nucA.
- dCMP <=> dCDP. ATP + dCMP <=> ADP + dCDP (R01665, EC 2.7.4.25). Catalysed by CMP/dCMP kinase: cmk.
- Deoxycytidine => Deoxyuridine. Deoxycytidine + H2O <=> Deoxyuridine + Ammonia (R02485, EC 3.5.4.5). Catalysed by cytidine deaminase: cdd.
- dTMP => Thymidine. dTMP + H2O <=> Thymidine + Orthophosphate (R01569, EC 3.1.3.5). Catalysed by 5'-nucleotidase: nucA.
- Thymidine => dTMP. ATP + Thymidine <=> ADP + dTMP (R01567, EC 2.7.1.21). Catalysed by thymidine kinase: yfiG.
- Thymidine <=> Thymine. Thymidine + Orthophosphate <=> Thymine + 2-Deoxy-D-ribose 1-phosphate (R01570, EC 2.4.2.2). Catalysed by pyrimidine-nucleoside phosphorylase: pdp.
- Adenosine <=> Adenine. Adenosine + Orthophosphate <=> Adenine + alpha-D-Ribose 1-phosphate (R01561, EC 2.4.2.1). Catalysed by purine-nucleoside phosphorylase: deoD.
- Xanthine => Xanthosine 5'-phosphate. Xanthosine 5'-phosphate + Diphosphate <=> Xanthine + 5-Phospho-alpha-D-ribose 1-diphosphate (R02142, EC 2.4.2.22, 2.4.2.8). Catalysed by hypoxanthine phosphoribosyltransferase: hpt, hprT; xanthine phosphoribosyltransferase: xpt.
- Xanthosine 5'-phosphate => Xanthosine. Xanthosine 5'-phosphate + H2O <=> Xanthosine + Orthophosphate (R02719, EC 3.1.3.5). Catalysed by 5'-nucleotidase: nucA.
- Xanthosine <=> Xanthine. Xanthosine + Orthophosphate <=> Xanthine + alpha-D-Ribose 1-phosphate (R02297, EC 2.4.2.1). Catalysed by purine-nucleoside phosphorylase: deoD.
- ATP => dATP. ATP + Formate <=> dATP + CO2 + H2O (R11634, EC 1.1.98.6). Catalysed by ribonucleoside-triphosphate reductase (formate): nrdD (LG36_0254).
- GTP => dGTP. GTP + Formate <=> dGTP + CO2 + H2O (R11633, EC 1.1.98.6). Catalysed by ribonucleoside-triphosphate reductase (formate): nrdD.
- UTP => dUTP. UTP + Formate <=> dUTP + CO2 + H2O (R11635, EC 1.1.98.6). Catalysed by ribonucleoside-triphosphate reductase (formate): nrdD.
- CTP => dCTP. CTP + Formate <=> dCTP + CO2 + H2O (R11636, EC 1.1.98.6). Catalysed by ribonucleoside-triphosphate reductase (formate): nrdD.
- XTP => Xanthosine 5'-phosphate. XTP + H2O <=> Xanthosine 5'-phosphate + Diphosphate (R02720, EC 3.6.1.66). Catalysed by XTP/dITP diphosphohydrolase: ynbD (LG36_1120).
- dITP => 2'-Deoxyinosine 5'-phosphate. dITP + H2O <=> 2'-Deoxyinosine 5'-phosphate + Diphosphate (R03531, EC 3.6.1.66). Catalysed by XTP/dITP diphosphohydrolase: ynbD.
- 2'-Deoxyinosine 5'-phosphate => Deoxyinosine. 2'-Deoxyinosine 5'-phosphate + H2O <=> Deoxyinosine + Orthophosphate (R12958, EC 3.1.3.5). Catalysed by 5'-nucleotidase: nucA.
- Deoxyinosine <=> Hypoxanthine. Deoxyinosine + Orthophosphate <=> Hypoxanthine + 2-Deoxy-D-ribose 1-phosphate (R02748, EC 2.4.2.1). Catalysed by purine-nucleoside phosphorylase: deoD.
- dAMP <=> dADP. ATP + dAMP <=> ADP + dADP (R01547, EC 2.7.4.3). Catalysed by adenylate kinase: adk.
- dAMP => Deoxyadenosine. dAMP + H2O <=> Deoxyadenosine + Orthophosphate (R02088, EC 3.1.3.5). Catalysed by 5'-nucleotidase: nucA.
- Deoxyadenosine => Deoxyinosine. Deoxyadenosine + H2O <=> Deoxyinosine + Ammonia (R02556, EC 3.5.4.4). Catalysed by adenosine deaminase: add.
- Deoxyadenosine <=> Adenine. Deoxyadenosine + Orthophosphate <=> Adenine + 2-Deoxy-D-ribose 1-phosphate (R02557, EC 2.4.2.1). Catalysed by purine-nucleoside phosphorylase: deoD.
